One subsystem of Path2Models BMID000000141664, a genome-scale metabolic model of Ruminococcus albus (strain ATCC 27210 / DSM 20455 / JCM 14654 / NCDO 2250 / 7): 2 reactions and 2 genes.
The model assigns no subsystems; reactions are grouped by the KEGG pathway of their KEGG reaction, so a group may be only a fragment of its pathway. Arrows are two-way because the pipeline did not curate directions.

1. D-glyceraldehyde-3-phosphate aldose-ketose-isomerase, EC 5.3.1.1
   glycerone phosphate ⇌ D-glyceraldehyde 3-phosphate  (intracellular)
   Genes: Rumal_0090

2. 1-Phosphatidyl-D-myo-inositol inositolphosphohydrolase, EC 3.1.4.3, 4.6.1.13
   H2O + a 1-phosphatidyl-1D-myo-inositol ⇌ 1,2-diacyl-sn-glycerol + 1D-myo-inositol 1-phosphate(2-)  (intracellular)
   Genes: Rumal_3644

Subsystem: Inositol phosphate metabolism